AGORA2 Acinetobacter pittii CIP 70 29: Pyrimidine catabolism
Organism: Acinetobacter pittii CIP 70 29
12 reactions and 13 genes.

1. ATP:2-deoxy-5-hydroxymethylcytidine-5-diphosphate phosphotransferase (2DOHMC5DPT)
   2-Deoxy-5-hydroxymethylcytidine-5-diphosphate + ATP <=> 2-Deoxy-5-hydroxymethylcytidine-5-triphosphate + ADP  (cytosol)
   Genes: WP_000963851.1

2. Dihydropyrimidinase (5, 6-Dihydrouracil) (DHPM1), EC 3.5.2.2
   5,6-dihydrouracil + H2O => N-carbamoyl-beta-alaninate + H+  (cytosol)
   Genes: F928_RS14040 or F928_RS07035

3. Dihydropyrimidinase (Dihydrothymine) (DHPM2), EC 3.5.2.2
   5,6-dihydrothymine + H2O => 3-Ureidoisobutyrate + H+  (cytosol)
   Genes: F928_RS07035 or F928_RS14040

4. DUTP Diphosphatase (DUTPDP), EC 3.6.1.-, 3.6.1.23, 3.6.1.9
   dUTP + H2O => dUMP + H+ + Diphosphate  (cytosol)
   Genes: (F928_RS11585 or WP_002121799.1) or (WP_002115468.1 or WP_002116515.1 or F928_RS05250)

5. 5-Nucleotidase (dUMP) (NTD1), EC 3.1.3.5, 3.1.3.89
   dUMP + H2O => Deoxyuridine + phosphate  (cytosol)
   Genes: F928_RS12910 or (F928_RS06815 or F928_RS12745)

6. 5-Nucleotidase (dCMP) (NTD3), EC 3.1.3.5, 3.1.3.89
   dCMP + H2O => Deoxycytidine + phosphate  (cytosol)
   Genes: F928_RS12910

7. Deoxycytidine Deaminase (DCYTD), EC 3.5.4.5
   Deoxycytidine + H2O + H+ => Deoxyuridine + Ammonium  (cytosol)
   Genes: F928_RS05765

8. 5-Nucleotidase (CMP) (NTD4), EC 3.1.3.5, 3.1.3.91
   CMP + H2O => Cytidine + phosphate  (cytosol)
   Genes: F928_RS12910

9. Cytidine Deaminase (CYTD), EC 3.5.4.5
   Cytidine + H2O + H+ => Ammonium + Uridine  (cytosol)
   Genes: F928_RS05765

10. 5-Nucleotidase (dTMP) (NTD5), EC 3.1.3.35, 3.1.3.5, 3.1.3.89
   dTMP + H2O => phosphate + Thymidine  (cytosol)
   Genes: F928_RS12910

11. P1,P4-Bis(5-nucleosyl)-tetraphosphate nucleotidohydrolase (UP4GH), EC 3.6.1.17
   H2O + P1,P4-Bis(5-uridyl) tetraphosphate; UppppU <=> 2 H+ + UMP + UTP  (cytosol)
   Genes: F928_RS13405

12. 5-Nucleotidase (UMP) (NTD2), EC 3.1.3.5
   H2O + UMP => phosphate + Uridine  (cytosol)
   Genes: F928_RS12910